purine deoxyribonucleosides degradation II in Streptococcus thermophilus JIM 8232
Subsystem of Generated by homology with MetaCyc database (JunGeng/Microbiota-D3), a genome-scale metabolic model of Streptococcus thermophilus JIM 8232. It holds 3 reactions and 3 genes.

- 2'-deoxyguanosine + phosphate <-> 2-deoxy-alpha-D-ribose 1-phosphate + guanine in the system. deoxyguanosine phosphorylase (EC 2.4.2.1), encoded by WP_011681179.1 or WP_014621642.1.
- 2'-deoxyinosine + phosphate <-> 2-deoxy-alpha-D-ribose 1-phosphate + hypoxanthine in the system. deoxyinosine phosphorylase (EC 2.4.2.1), encoded by WP_011681179.1 or WP_014621642.1.
- 2'-deoxyadenosine + H+ + H2O -> ammonium + 2'-deoxyinosine in the system. deoxyadenosine deaminase (EC 3.5.4.4), encoded by add.

Genes: WP_011681179.1, WP_014621642.1, add